One subsystem of GCA_002222615.2 (dienerlab/2026_strain_course), a genome-scale metabolic model of an organism or community that the file does not name: 21 reactions and 2 genes.

1. Ethanol:NAD+ oxidoreductase, EC 1.1.1.1
   NAD + Ethanol <-> H+ + NADH + Acetaldehyde  (cytosol)
   Genes: CP022412_2_1127

2. acetaldehyde:NAD+ oxidoreductase (CoA-acetylating), EC 1.2.1.10
   NAD + CoA + Acetaldehyde <-> H+ + NADH + Acetyl-CoA  (cytosol)

3. pyruvate ferredoxin oxidoreductase, EC 1.2.7.1
   CO2 + H+ + Acetyl-CoA + 2 Reducedferredoxin <-> Pyruvate + CoA + 2 Oxidizedferredoxin  (cytosol)

4. Glycerol:NAD+ oxidoreductase, EC 1.1.1.21
   NAD + Glycerol <-> H+ + NADH + D-Glyceraldehyde  (cytosol)
   Genes: CP022412_2_1127 or CP022412_2_304

5. butanal:NAD+ oxidoreductase (CoA-acylating), EC 1.2.1.10
   NAD + CoA + Butanal <-> H+ + NADH + Butyryl-CoA  (cytosol)

6. Retinol:NAD+ oxidoreductase, EC 1.1.1.1
   NAD + Retinol <-> H+ + NADH + Retinal  (cytosol)
   Genes: CP022412_2_1127

7. (R)-Mevalonate:NAD+ oxidoreductase, EC 1.1.1.1
   NADH + Mevaldate -> NAD + Mevalonic acid  (cytosol)
   Genes: CP022412_2_1127

8. Propane-1,3-diol:NAD+ 1-oxidoreductase, EC 1.1.1.1
   H+ + NADH + Propanal <-> NAD + Optal  (cytosol)
   Genes: CP022412_2_1127

9. Phenylethylalcohol:NAD+ oxidoreductase, EC 1.1.1.1
   NAD + 2-phenylethanol <-> H+ + NADH + alpha-Tolualdehyde  (cytosol)
   Genes: CP022412_2_1127

10. 4-Hydroxyphenylethanol:NAD+ oxidoreductase, EC 1.1.1.1
   NAD + Tyrosol <-> H+ + NADH + 4-Hydroxyphenylacetaldehyde  (cytosol)
   Genes: CP022412_2_1127

11. rxn03282, EC 1.1.1.1
   NAD + 5beta-Cholestane-3alpha,7alpha,26-triol <-> H+ + NADH + 3alpha,7alpha-Dihydroxy-5beta-cholestan-26-al  (cytosol)
   Genes: CP022412_2_1127

12. 3,4-Dihydroxyphenylethyleneglycol:NAD+ oxidoreductase, EC 1.1.1.1
   NAD + 3,4-Dihydroxyphenylethyleneglycol <-> H+ + NADH + 3,4-Dihydroxymandelaldehyde  (cytosol)
   Genes: CP022412_2_1127

13. 3-Methylbutanol:NAD(P) oxidoreductase, EC 1.1.1.1
   NAD + Isoamyl alcohol <-> H+ + NADH + 3-Methylbutanal  (cytosol)
   Genes: CP022412_2_1127

14. 1-hydroxymethylnaphthalene:NAD+ oxidoreductase, EC 1.1.1.1
   NAD + 1-Naphthalenemethanol <-> H+ + NADH + 1-Naphthaldehyde  (cytosol)
   Genes: CP022412_2_1127

15. (2-naphthyl)methanol:NAD+ oxidoreductase, EC 1.1.1.1
   NAD + (2-Naphthyl)methanol <-> H+ + NADH + 2-Naphthaldehyde  (cytosol)
   Genes: CP022412_2_1127

16. Trichloroethanol:NAD+ oxidoreductase, EC 1.1.1.1
   H+ + NADH + Chloral hydrate -> H2O + NAD + Trichloroethanol  (cytosol)
   Genes: CP022412_2_1127

17. alcophosphamide:NAD+ oxidoreductase, EC 1.1.1.1
   H+ + NADH + Aldophosphamide <-> NAD + Alcophosphamide  (cytosol)
   Genes: CP022412_2_1127

18. 2-phenyl-1,3-propanediol monocarbamate:NAD+ oxidoreductase, EC 1.1.1.1
   NAD + 2-Phenyl-1,3-propanediol monocarbamate <-> H+ + NADH + 3-Carbamoyl-2-phenylpropionaldehyde  (cytosol)
   Genes: CP022412_2_1127

19. 4-hydroxy-5-phenyltetrahydro-1,3-oxazin-2-one:NAD+ oxidoreductase, EC 1.1.1.1
   NAD + 4-Hydroxy-5-phenyltetrahydro-1,3-oxazin-2-one <-> H+ + NADH + 5-Phenyl-1,3-oxazinane-2,4-dione  (cytosol)
   Genes: CP022412_2_1127

20. trans-3-Chloro-2-propene-1-ol:NAD+ oxidoreductase, EC 1.1.1.1
   NAD + trans-3-Chloro-2-propene-1-ol <-> H+ + NADH + 3-Chloroallyl aldehyde  (cytosol)
   Genes: CP022412_2_1127

21. cis-3-Chloro-2-propene-1-ol:NAD+ oxidoreductase, EC 1.1.1.1
   NAD + cis-3-Chloro-2-propene-1-ol <-> H+ + NADH + cis-3-Chloroallyl aldehyde  (cytosol)
   Genes: CP022412_2_1127

Subsystem: pyruvate fermentation to ethanol III